Streptomycin biosynthesis - Haemophilus influenzae Hi375
KEGG pathway hih00521
Organism: Haemophilus influenzae Hi375 (Prokaryotes > Bacteria > other Gammaproteobacteria > Haemophilus)
Derived from the reference map by orthology, which does not show that the pathway is active here.
Class: Metabolism > Biosynthesis of other secondary metabolites

## Reactions
- dTDP-glucose => dTDP-4-oxo-6-deoxy-D-glucose. dTDP-glucose <=> dTDP-4-oxo-6-deoxy-D-glucose + H2O (R06513, EC 4.2.1.46). Catalysed by dTDP-glucose 4,6-dehydratase: NF38_00605.
- 1D-myo-Inositol 3-phosphate => myo-Inositol. 1D-myo-Inositol 3-phosphate + H2O <=> myo-Inositol + Orthophosphate (R01187, EC 3.1.3.25). Catalysed by myo-inositol-1(or 4)-monophosphatase: NF38_00280.
